1249656.3 (emmamglass/Bacterial_Pathogens_GENRE_Database): Folate biosynthesis
Organism: Ehrlichia chaffeensis str. Wakulla
12 reactions and 6 genes.
The model file names no subsystems; reactions are grouped by the subsystem or pathway that their identifiers have in BiGG, VMH, KEGG or MetaCyc, so a group may be only a fragment of its pathway.
The model names genes by KEGG entries, such as ech:ECH_0642. These are probably homologs, not this organism's own genes.

1. Dihydroneopterin Aldolase, EC 4.1.2.25
   Dihydroneopterin ⇌ Glycolaldehyde + 6-hydroxymethyl dihydropterin  (cytosol)
   Genes: ech:ECH_0642

2. 2-amino-4-hydroxy-6-hydroxymethyldihydropteridine diphosphokinase, EC 2.7.6.3
   6-hydroxymethyl dihydropterin + ATP ⇌ 2-Amino-4-hydroxy-6-hydroxymethyl-7-8-dihydropteridinediphosphate + AMP + 2 H+  (cytosol)
   Genes: ech:ECH_0350

3. (2-amino-4-hydroxy-7,8-dihydropteridin-6-yl)methyl-diphosphate:4-aminobenzoate 2-amino-4-hydroxydihydropteridine-6-methenyltransferase, EC 2.5.1.15
   ABEE + 2-Amino-4-hydroxy-6-hydroxymethyl-7-8-dihydropteridinediphosphate → Dihydropteroate + PPi  (cytosol)
   Genes: ech:ECH_0381

4. 2-Amino-4-hydroxy-6-hydroxymethyl-7,8-dihydropteridine:4-, EC 2.5.1.15
   ABEE + 6-hydroxymethyl dihydropterin ⇌ H2O + Dihydropteroate  (cytosol)
   Genes: ech:ECH_0381

5. 7,8-dihydrofolate synthetase, EC 6.3.2.12, 6.3.2.17
   ATP + L-Glutamate + Dihydropteroate → Dihydrofolate + ADP + Phosphate + H+  (cytosol)
   Genes: ech:ECH_0702

6. Aminodeoxychorismate Synthase, EC 2.6.1.85
   Chorismate + L-Glutamine ⇌ ADC + L-Glutamate  (cytosol)
   Genes: cis:CINS_0951

7. Folylpolyglutamate synthase, EC 6.3.2.17
   ATP + L-Glutamate + Tetrahydrofolate ⇌ THF-L-glutamate + ADP + Phosphate + H+  (cytosol)
   Genes: ech:ECH_0702

8. Tetrahydrofolyl-[Glu](n):L-glutamate gamma-ligase (ADP-forming), EC 6.3.2.17
   ATP + L-Glutamate ⇌ ADP + Phosphate + THF-L-glutamate  (cytosol)
   Genes: ech:ECH_0702

9. Gtp 8,9-Hydrolase, EC 3.5.4.16
   H2O + GTP → Formamidopyrimidine nucleoside triphosphate + H+  (cytosol)
   Genes: ech:ECH_0651

10. Formamidopyrimidine Nucleoside Triphosphate Amidohydrolase, EC 3.5.4.16
   H2O + Formamidopyrimidine nucleoside triphosphate ⇌ 2,5-Diaminopyrimidine nucleoside triphosphate + Formate + H+  (cytosol)
   Genes: ech:ECH_0651

11. 2,5-Diaminopyrimidine Nucleoside Triphosphate Mutase, EC 3.5.4.16
   2,5-Diaminopyrimidine nucleoside triphosphate ⇌ 2,5-Diamino-6-(5'-triphosphoryl-3',4'-trihydroxy-2'-oxopentyl)- amino-4-oxopyrimidine  (cytosol)
   Genes: ech:ECH_0651

12. 2-Amino-4-Hydroxy-6-(Erythro-1,2,3-Trihydroxypropyl) Dihydropteridine Triphosphate Hydrolase, EC 3.5.4.16
   2,5-Diamino-6-(5'-triphosphoryl-3',4'-trihydroxy-2'-oxopentyl)- amino-4-oxopyrimidine → 7,8-Dihydroneopterin 3'-triphosphate + H2O  (cytosol)
   Genes: ech:ECH_0651

Genes: ech:ECH_0350, ech:ECH_0642, ech:ECH_0381, cis:CINS_0951, ech:ECH_0702, ech:ECH_0651